spermidine biosynthesis II in an organism or community that the file does not name
Subsystem of BPE_RA8 (Devlin-Moyer/macaw), a genome-scale metabolic model of an organism or community that the file does not name. It holds 3 reactions and 3 genes.

reaction | equation | compartment | EC | gene rule | PMID
ASPARTATE-SEMIALDEHYDE-DEHYDROGENASE-RXN: aspartate semialdehyde dehydrogenase;aspartate-semialdehyde dehydrogenase;aspartate-beta-semialdehyde dehydrogenase | L-aspartate-semialdehyde + NADP+ + phosphate ⇌ L-aspartyl-4-phosphate + NADPH + H+ | system | 1.2.1.11 | BP1484 | -
ASPARTATEKIN-RXN: aspartate kinase;aspartokinase | ATP + L-aspartate ⇌ ADP + L-aspartyl-4-phosphate | system | 2.7.2.4 | BP1913 | -
RXN-11566: carboxyspermidine dehydrogenase | L-aspartate-semialdehyde + NADPH + H+ + putrescine → carboxyspermidine + NADP+ + H2O | system | 1.5.1.43 | BP0732 | -